Lipids in Peptoniphilus grossensis ph5
Subsystem of EMBL GEMs Peptoniphilus grossensis ph5, a genome-scale metabolic model of Peptoniphilus grossensis ph5. It holds 4 reactions and 2 genes.
The model file names no subsystems; reactions are grouped by the subsystem or pathway that their identifiers have in BiGG, VMH, KEGG or MetaCyc, so a group may be only a fragment of its pathway.

- Acetyl-CoA + Decanoyl CoA ⇌ 3-Oxododecanoyl-CoA + CoA in the cytosol. Acetyl CoA C acyltransferase  decanoyl CoA (EC 2.3.1.16), no gene assigned.
- Acetyl-CoA + Dodecanoyl CoA n C120CoA ⇌ 3-Oxotetradecanoyl-CoA + CoA in the cytosol. Acetyl CoA C acyltransferase  dodecanoyl CoA, no gene assigned.
- NAD+ + Decanoyl CoA ⇌ Trans-Dec-2-enoyl-CoA + H+ + NADH in the cytosol. Acyl CoA dehydrogenase  decanoyl CoA (EC 1.1.1, 1.3.99.3), encoded by HGPG_RS10070 [WP_019124563_1] or HGPG_RS07345 [WP_019125417_1].
- NAD+ + Dodecanoyl CoA n C120CoA ⇌ H+ + NADH + Trans Dodec 2 enoyl CoA in the cytosol. Acyl CoA dehydrogenase  dodecanoyl CoA, encoded by HGPG_RS10070 [WP_019124563_1] or HGPG_RS07345 [WP_019125417_1].